model_updatedBiggDatabase (BioSystemsUM/bit-analysis): Reactions with no subsystem (part 6 of 6)
Organism: an organism or community that the file does not name
892 reactions and 308 genes.

739. atp c+gtp c+h2o c+so4 c→aps c+gdp c+pi c+ppi c, EC 2.7.7.4
   so4 c Sulfate + atp c ATP C10H12N5O13P3 + h2o c H2O H2O + gtp c GTP C10H12N5O14P3 -> pi c Phosphate + gdp c GDP C10H12N5O11P2 + aps c Adenosine 5'-phosphosulfate + ppi c Diphosphate  (cytosol)

740. gtp c+h2o c→gmp c+h c+ppi c, EC 3.6.1.8, 3.6.1.9
   h2o c H2O H2O + gtp c GTP C10H12N5O14P3 -> h c H+ + gmp c GMP C10H12N5O8P + ppi c Diphosphate  (cytosol)
   Genes: WP_011097520

741. gtp c+3.0h2o c→for c+h c+ppi c+25dhpp c
   3 h2o c H2O H2O + gtp c GTP C10H12N5O14P3 -> for c Formate + h c H+ + ppi c Diphosphate + 25dhpp c 2 5 Diamino 6 hydroxy 4 5 phosphoribosylamino pyrimidine C9H14N5O8P  (cytosol)
   Genes: WP_004089678

742. lys L c+pg MRSA c→pglys MRSA c
   pg MRSA c L-1-phosphatidyl-sn-glycerol (MRSA) + lys L c L-Lysine -> pglys MRSA c 2-O-D-alanyl-1-O-phosphatidylglycerolysine  (cytosol)
   Genes: WP_004087286

743. h2o c+ncam c→nac c+nh4 c, EC 3.5.1.19
   ncam c Nicotinamide + h2o c H2O H2O -> nac c Nicotinate + nh4 c Ammonium  (cytosol)
   Genes: WP_004088271

744. h2o p+murein5p5p p→ala D p+murein5p4p p, EC 3.4.16.4
   murein5p5p p Two linked disacharide pentapeptide murein units (uncrosslinked, middle of chain) + h2o p H2O H2O -> ala D p D-Alanine + murein5p4p p Two linked disacharide pentapeptide and tetrapeptide murein units (uncrosslinked, middle of chain)  (periplasm)

745. h2o p+murein5p4p p→ala D p+murein4p4p p, EC 3.4.16.4
   murein5p4p p Two linked disacharide pentapeptide and tetrapeptide murein units (uncrosslinked, middle of chain) + h2o p H2O H2O -> ala D p D-Alanine + murein4p4p p Two linked disacharide tetrapeptide murein units (uncrosslinked, middle of chain)  (periplasm)

746. h2o p+murein4p4p p→ala D p+murein4p3p p, EC 3.4.17.13
   h2o p H2O H2O + murein4p4p p Two linked disacharide tetrapeptide murein units (uncrosslinked, middle of chain) -> ala D p D-Alanine + murein4p3p p Two linked disacharide tetrapeptide and tripeptide murein units (uncrosslinked, middle of chain)  (periplasm)

747. h2o p+murein4p3p p→ala D p+murein3p3p p, EC 3.4.17.13
   murein4p3p p Two linked disacharide tetrapeptide and tripeptide murein units (uncrosslinked, middle of chain) + h2o p H2O H2O -> ala D p D-Alanine + murein3p3p p Two linked disacharide tripeptide murein units (uncrosslinked, middle of chain)  (periplasm)

748. h2 c+tsul c→h2s c+so3 c
   tsul c Thiosulfate + h2 c Hydrogen -> h2s c Hydrogen sulfide + so3 c Sulfite  (cytosol)

749. man1p c⇌man6p c, EC 5.4.2.8
   man1p c D-Mannose 1-phosphate <-> man6p c D-Mannose 6-phosphate  (cytosol)
   Genes: WP_004089079 or WP_004572931 or WP_011097510

750. h2o c+campp c→camp c+h c+pi c
   campp c 3',5'-cyclic adenosine monophosphate-2'-phosphate + h2o c H2O H2O -> pi c Phosphate + h c H+ + camp c CAMP C10H11N5O6P  (cytosol)

751. camp c+h2o c→amp c+h c, EC 3.1.4.53, 3.1.4.17
   h2o c H2O H2O + camp c CAMP C10H11N5O6P -> amp c AMP C10H12N5O7P + h c H+  (cytosol)

752. LTA ala w+LTA w+LTAglcnac w→LTA MRSA w
   LTA ala w Alanylated type 1 lipoteichoic acid; 1,2-diacyl-3-O-[6-O-(2-O-N-acetyl-alpha-D-glucosamine-sn-glycerol phospho)n-(2-O-D-alanyl-sn-glycerol phospho)m(sn-glycerol phospho)-(beta-D-glucopyranosyl-(1->6)-O-beta-D-glucopyranosyl)]-sn-glycerol type I LTA + LTAglcnac w 1,2-diacyl-3-O-[6-O-(2-O-N-acetyl-alpha-D-glucosamine-sn-glycerol phospho)n-(sn-glycerol phospho)-(beta-D-glucopyranosyl-(1->6)-O-beta-D-glucopyranosyl)]-sn-glycerol + LTA w Lipoteichoic acid; 1,2-diacyl-3-O-[6-O-(sn-glycerol phospho)n-(sn-glycerol phospho)-(beta-D-glucopyranosyl-(1->6)-O-beta-D-glucopyranosyl)]-sn-glycerol -> LTA MRSA w Lipoteichoic acid  (wildtype staph aureus)

753. h2o c+mi1p D c→inost c+pi c, EC 3.1.3.25
   h2o c H2O H2O + mi1p D c 1D-myo-Inositol 1-phosphate -> pi c Phosphate + inost c Myo-Inositol  (cytosol)
   Genes: WP_004088505

754. ditp c+h2o c→didp c+h c+pi c
   ditp c DITP(4-) + h2o c H2O H2O -> pi c Phosphate + h c H+ + didp c DIDP; 2'-deoxyinosine-5'-diphosphate(3-)  (cytosol)
   Genes: WP_011097758

755. LalaDgluMdapDala p+h2o p→LalaDgluMdap p+ala D p
   LalaDgluMdapDala p L-alanine-D-glutamate-meso-2,6-diaminoheptanedioate-D-alanine + h2o p H2O H2O -> ala D p D-Alanine + LalaDgluMdap p L-alanine-D-glutamate-meso-2,6-diaminoheptanedioate  (periplasm)

756. xyl D c⇌xylu D c, EC 5.3.1.5
   xyl D c D-Xylose <-> xylu D c D-Xylulose  (cytosol)

757. atp c+xylu D c→adp c+h c+xu5p D c, EC 2.7.1.17
   xylu D c D-Xylulose + atp c ATP C10H12N5O13P3 -> adp c ADP C10H12N5O10P2 + h c H+ + xu5p D c D-Xylulose 5-phosphate  (cytosol)
   Genes: WP_004088276

758. ru5p L c⇌xu5p D c, EC 5.1.3.4
   ru5p L c L-Ribulose 5-phosphate <-> xu5p D c D-Xylulose 5-phosphate  (cytosol)
   Genes: WP_004572980

759. ru5p D c⇌xu5p D c, EC 5.1.3.1
   ru5p D c D-Ribulose 5-phosphate <-> xu5p D c D-Xylulose 5-phosphate  (cytosol)
   Genes: WP_004572980

760. Rh3cit c⇌h2o c+h3acon C c, EC 4.2.1.114
   Rh3cit c (R)-(homo)3citrate <-> h3acon C c Cis-(homo)3aconitate + h2o c H2O H2O  (cytosol)

761. h2o c+h3acon C c⇌tih3cit c, EC 4.2.1.114
   h3acon C c Cis-(homo)3aconitate + h2o c H2O H2O <-> tih3cit c (-)threo-iso(homo)3citrate  (cytosol)

762. atp c+trnaval c+val L c→amp c+ppi c+valtrna c, EC 6.1.1.9
   trnaval c TRNA(Val) + val L c L-Valine + atp c ATP C10H12N5O13P3 -> amp c AMP C10H12N5O7P + valtrna c L-Valyl-tRNA(Val) + ppi c Diphosphate  (cytosol)
   Genes: WP_004087603 or WP_004088586

763. h2o c+melib c→gal c+glc D c, EC 3.2.1.22
   melib c Melibiose C12H22O11 + h2o c H2O H2O -> gal c D-Galactose + glc D c D-Glucose  (cytosol)

764. murein5p5p5p p→2.0ala D p+murein5px4px4p p
   murein5p5p5p p Three linked disacharide pentapeptide murein units (uncrosslinked, middle of chain) -> 2 ala D p D-Alanine + murein5px4px4p p Three disacharide linked murein units (pentapeptide crosslinked tetrapeptide (A2pm->D-ala) tetrapeptide corsslinked tetrapeptide (A2pm->D-ala)) (middle of chain)  (periplasm)
   Genes: WP_004090588 or WP_011098289

765. h2o p+murein5px4px4p p→ala D p+murein4px4px4p p, EC 3.4.16.4
   murein5px4px4p p Three disacharide linked murein units (pentapeptide crosslinked tetrapeptide (A2pm->D-ala) tetrapeptide corsslinked tetrapeptide (A2pm->D-ala)) (middle of chain) + h2o p H2O H2O -> ala D p D-Alanine + murein4px4px4p p Three disacharide linked murein units (tetrapeptide crosslinked tetrapeptide (A2pm->D-ala) & tetrapeptide corsslinked tetrapeptide (A2pm->D-ala)) (middle of chain)  (periplasm)

766. h2o p+murein4px4px4p p→murein4px4p4p p
   murein4px4px4p p Three disacharide linked murein units (tetrapeptide crosslinked tetrapeptide (A2pm->D-ala) & tetrapeptide corsslinked tetrapeptide (A2pm->D-ala)) (middle of chain) + h2o p H2O H2O -> murein4px4p4p p Three disacharide linked murein units (tetrapeptide crosslinked tetrapeptide (A2pm->D-ala), one uncrosslinked tetrapaptide) (middle of chain)  (periplasm)

767. 5mtr c+atp c→adp c+h c+5mdr1p c, EC 2.7.1.100
   5mtr c 5-Methylthio-D-ribose + atp c ATP C10H12N5O13P3 -> adp c ADP C10H12N5O10P2 + h c H+ + 5mdr1p c 5-Methylthio-5-deoxy-D-ribose 1-phosphate  (cytosol)

768. atp c+lys L c+trnalys c→amp c+lystrna c+ppi c, EC 6.1.1.6
   trnalys c TRNA(Lys) + lys L c L-Lysine + atp c ATP C10H12N5O13P3 -> amp c AMP C10H12N5O7P + ppi c Diphosphate + lystrna c L-Lysine-tRNA (Lys)  (cytosol)
   Genes: WP_004090013

769. atp c+glcn c→6pgc c+adp c
   glcn c D-Gluconate + atp c ATP C10H12N5O13P3 -> adp c ADP C10H12N5O10P2 + 6pgc c 6-Phospho-D-gluconate  (cytosol)
   Genes: WP_004088276

770. gtp c+h2o c→gdp c+h c+pi c, EC 3.6.1.15, 3.6.1.5, 3.6.5.6, 3.6.5.5, 3.6.5.4, 3.6.5.3, 3.6.5.2, 3.6.5.1
   h2o c H2O H2O + gtp c GTP C10H12N5O14P3 -> pi c Phosphate + gdp c GDP C10H12N5O11P2 + h c H+  (cytosol)
   Genes: WP_011097758

771. 2mcacn c+h2o c→micit c, EC 4.2.1.99
   2mcacn c Cis-2-Methylaconitate + h2o c H2O H2O -> micit c Methylisocitrate  (cytosol)
   Genes: WP_011097554 or WP_011097556

772. amp c+atp c⇌2.0adp c, EC 2.7.4.3
   amp c AMP C10H12N5O7P + atp c ATP C10H12N5O13P3 <-> 2 adp c ADP C10H12N5O10P2  (cytosol)
   Genes: WP_004087997

773. 3c2hmp c⇌2ippm c+h2o c, EC 4.2.1.33
   3c2hmp c 3-Carboxy-2-hydroxy-4-methylpentanoate <-> 2ippm c 2-Isopropylmaleate + h2o c H2O H2O  (cytosol)

774. h2o c+cdigmp c→h c+5pg35pg c
   cdigmp c Cyclic diguanosine monophosphate + h2o c H2O H2O -> 5pg35pg c 5-Phosphoguanylyl(3->5)guanosine + h c H+  (cytosol)
   Genes: WP_011097637

775. h2o c+5pg35pg c→2.0gmp c+h c
   5pg35pg c 5-Phosphoguanylyl(3->5)guanosine + h2o c H2O H2O -> h c H+ + 2 gmp c GMP C10H12N5O8P  (cytosol)

776. murein5p5p p→alaala p+murein5px3p p
   murein5p5p p Two linked disacharide pentapeptide murein units (uncrosslinked, middle of chain) -> alaala p D-Alanyl-D-alanine + murein5px3p p Two disacharide linked murein units, pentapeptide corsslinked tripeptide (A2pm->A2pm) (middle of chain)  (periplasm)
   Genes: WP_004090588 or WP_011098289

777. h2o p+murein5px3p p→murein5p3p p
   murein5px3p p Two disacharide linked murein units, pentapeptide corsslinked tripeptide (A2pm->A2pm) (middle of chain) + h2o p H2O H2O -> murein5p3p p Two linked disacharide pentapeptide and tripeptide murein units (uncrosslinked, middle of chain)  (periplasm)
   Genes: WP_004087838 or WP_004087500

778. h2o p+murein5p3p p→ala D p+murein4p3p p, EC 3.4.16.4
   murein5p3p p Two linked disacharide pentapeptide and tripeptide murein units (uncrosslinked, middle of chain) + h2o p H2O H2O -> ala D p D-Alanine + murein4p3p p Two linked disacharide tetrapeptide and tripeptide murein units (uncrosslinked, middle of chain)  (periplasm)

779. h2o p+murein5px3p p→alaala p+murein3px3p p, EC 3.4.17.13
   murein5px3p p Two disacharide linked murein units, pentapeptide corsslinked tripeptide (A2pm->A2pm) (middle of chain) + h2o p H2O H2O -> alaala p D-Alanyl-D-alanine + murein3px3p p Two disacharide linked murein units, tripeptide crosslinked tripeptide (A2pm->A2pm) (middle of chain)  (periplasm)

780. h2o p+murein3px3p p→murein3p3p p
   murein3px3p p Two disacharide linked murein units, tripeptide crosslinked tripeptide (A2pm->A2pm) (middle of chain) + h2o p H2O H2O -> murein3p3p p Two linked disacharide tripeptide murein units (uncrosslinked, middle of chain)  (periplasm)
   Genes: WP_004087838 or WP_004087500

781. h2o c+ptdoh MRSA c→pi c+dag MRSA c
   ptdoh MRSA c Phosphatidic acid + h2o c H2O H2O -> pi c Phosphate + dag MRSA c 1,2-diacyl-sn-glycerol 3-phosphate (MRSA)  (cytosol)

782. h2o p+murein5p5p p→alaala p+murein5p3p p, EC 3.4.17.13
   murein5p5p p Two linked disacharide pentapeptide murein units (uncrosslinked, middle of chain) + h2o p H2O H2O -> murein5p3p p Two linked disacharide pentapeptide and tripeptide murein units (uncrosslinked, middle of chain) + alaala p D-Alanyl-D-alanine  (periplasm)

783. 3hpaACP c→h2o c+tpalm2eACP c
   3hpaACP c R-3-hydroxypalmitoyl-acyl-carrierprotein- -> h2o c H2O H2O + tpalm2eACP c Trans-Hexadec-2-enoyl-[acyl-carrier protein]  (cytosol)
   Genes: WP_004089335

784. h2o c+malttr c→glc D c+malt c, EC 3.2.1.20
   malttr c Maltotriose C18H32O16 + h2o c H2O H2O -> glc D c D-Glucose + malt c Maltose C12H22O11  (cytosol)

785. anhm c+atp c+h2o c→acmum6p c+adp c+h c
   anhm c 1,6-anhydrous-N-Acetylmuramate + atp c ATP C10H12N5O13P3 + h2o c H2O H2O -> adp c ADP C10H12N5O10P2 + h c H+ + acmum6p c N-acetylmuramate 6-phosphate  (cytosol)

786. h2o c+f390g c→gmp c+h c+f420 2 c
   f390g c Coenzyme F390 (guanosine) + h2o c H2O H2O -> h c H+ + gmp c GMP C10H12N5O8P + f420 2 c Coenzyme ferredoxin 420-2 (oxidized)  (cytosol)

787. cbl1 c→cbi c+unknown cbl1deg c
   cbl1 c Cob(I)alamin -> unknown cbl1deg c Unknown degradation product of cbl1 for adocbl-HBI synthesis + cbi c Cobinamide  (cytosol)

788. anhm4p c+h2o c→ala D c+anhm3p c
   anhm4p c 1,6-anhydrous-N-Acetylmuramyl-tetrapeptide + h2o c H2O H2O -> anhm3p c 1,6-anhydrous-N-Acetylmuramyl-tripeptide + ala D c D-Alanine  (cytosol)

789. atp c+h2o c+gln L e+na1 e→adp c+gln L c+h c+na1 c+pi c
   na1 e Sodium [extracellular space] + gln L e L-Glutamine [extracellular space] + atp c ATP C10H12N5O13P3 [cytosol] + h2o c H2O H2O [cytosol] -> pi c Phosphate [cytosol] + adp c ADP C10H12N5O10P2 [cytosol] + h c H+ [cytosol] + na1 c Sodium [cytosol] + gln L c L-Glutamine [cytosol]

790. acgam c+atp c→acgam6p c+adp c+h c, EC 2.7.1.59
   acgam c N-Acetyl-D-glucosamine + atp c ATP C10H12N5O13P3 -> adp c ADP C10H12N5O10P2 + h c H+ + acgam6p c N-Acetyl-D-glucosamine 6-phosphate  (cytosol)

791. acgam6p c+h2o c→ac c+gam6p c, EC 3.5.1.25
   h2o c H2O H2O + acgam6p c N-Acetyl-D-glucosamine 6-phosphate -> ac c Acetate + gam6p c D-Glucosamine 6-phosphate  (cytosol)
   Genes: WP_004089084

792. 3hocACP c→h2o c+toct2eACP c
   3hocACP c R-3-Hydroxyoctanoyl-acyl-carrier protein -> toct2eACP c Trans-Oct-2-enoyl-[acyl-carrier protein] + h2o c H2O H2O  (cytosol)
   Genes: WP_004089335

793. gtp c+lac L c→gdp c+h c+2plac L c
   lac L c L-Lactate + gtp c GTP C10H12N5O14P3 -> gdp c GDP C10H12N5O11P2 + h c H+ + 2plac L c 2-phospho-L-lactate  (cytosol)

794. h2o c+xtp c→h c+ppi c+xmp c, EC 3.6.1.66
   xtp c XTP + h2o c H2O H2O -> h c H+ + ppi c Diphosphate + xmp c Xanthosine 5'-phosphate  (cytosol)
   Genes: WP_011097758

795. atp c+drib c→2dr5p c+adp c
   drib c Deoxyribose C5H10O4 + atp c ATP C10H12N5O13P3 -> adp c ADP C10H12N5O10P2 + 2dr5p c 2-Deoxy-D-ribose 5-phosphate  (cytosol)
   Genes: WP_004089916 or WP_011097978

796. atp c+trnatyr c+tyr L c→amp c+ppi c+tyrtrna c, EC 6.1.1.1
   trnatyr c TRNA(Tyr) + tyr L c L-Tyrosine + atp c ATP C10H12N5O13P3 -> amp c AMP C10H12N5O7P + tyrtrna c L-Tyrosyl-tRNA(Tyr) + ppi c Diphosphate  (cytosol)
   Genes: WP_004087787

797. h2o p+udcpdp p→h p+pi p+udcpp p
   udcpdp p Undecaprenyl diphosphate + h2o p H2O H2O -> h p H+ + udcpp p Undecaprenyl phosphate + pi p Phosphate  (periplasm)
   Genes: WP_004572826

798. gtp c+h2o c→ahdt c+for c+h c, EC 3.5.4.16
   h2o c H2O H2O + gtp c GTP C10H12N5O14P3 -> for c Formate + h c H+ + ahdt c 2-Amino-4-hydroxy-6-(erythro-1,2,3-trihydroxypropyl)dihydropteridine triphosphate  (cytosol)
   Genes: WP_172632653

799. ahdt c+h2o c→acald c+cph4 c+h c+pppi c, EC 4.1.2.50
   ahdt c 2-Amino-4-hydroxy-6-(erythro-1,2,3-trihydroxypropyl)dihydropteridine triphosphate + h2o c H2O H2O -> acald c Acetaldehyde + h c H+ + cph4 c 6-carboxy-5,6,7,8-tetrahydropterin + pppi c Inorganic triphosphate  (cytosol)
   Genes: WP_004572991

800. cph4 c+trnagua c→gua c+7am7dgtrna c
   cph4 c 6-carboxy-5,6,7,8-tetrahydropterin + trnagua c -> gua c Guanine + 7am7dgtrna c 7-aminomethyl-7-deazaguanosine34 in tRNA  (cytosol)
   Genes: WP_004572967

801. atp c+gua c+trnagua c→amp c+ppi c+guatrna c
   gua c Guanine + trnagua c + atp c ATP C10H12N5O13P3 -> amp c AMP C10H12N5O7P + guatrna c + ppi c Diphosphate  (cytosol)

802. ahdt c+h2o c→dhpmp c+h c+ppi c, EC 3.6.1.67
   ahdt c 2-Amino-4-hydroxy-6-(erythro-1,2,3-trihydroxypropyl)dihydropteridine triphosphate + h2o c H2O H2O -> h c H+ + ppi c Diphosphate + dhpmp c Dihydroneopterin monophosphate  (cytosol)
   Genes: WP_012382420

803. dhpmp c+h2o c→dhnpt c+pi c
   h2o c H2O H2O + dhpmp c Dihydroneopterin monophosphate -> pi c Phosphate + dhnpt c Dihydroneopterin  (cytosol)

804. dhnpt c→6hmhpt c+gcald c, EC 4.1.2.25
   dhnpt c Dihydroneopterin -> gcald c Glycolaldehyde + 6hmhpt c 6-hydroxymethyl dihydropterin  (cytosol)

805. 6hmhpt c+atp c→6hmhptpp c+amp c+h c, EC 2.7.6.3
   6hmhpt c 6-hydroxymethyl dihydropterin + atp c ATP C10H12N5O13P3 -> 6hmhptpp c 6-hydroxymethyl-dihydropterin pyrophosphate + amp c AMP C10H12N5O7P + h c H+  (cytosol)
   Genes: WP_042466345 or WP_038231892

806. 4abz c+6hmhptpp c→dhpt c+ppi c, EC 2.5.1.15
   6hmhptpp c 6-hydroxymethyl-dihydropterin pyrophosphate + 4abz c 4-Aminobenzoate -> dhpt c Dihydropteroate + ppi c Diphosphate  (cytosol)
   Genes: WP_004087672

807. atp c+h2o c→adp c+h c+pi c, EC 3.6.3.50, 3.6.3.51, 3.6.3.53, 3.6.3.54, 3.6.3.52, 3.6.1.15, 3.6.3.9, 3.6.3.8, 3.6.3.6, 3.6.3.7, 3.6.3.1, 3.6.3.5, 3.6.3.3, 3.6.3.4, 3.6.3.2, 3.6.3.10, 3.6.3.11, 3.6.3.12, 3.6.3.14, 3.6.3.15, 3.6.3.16, 3.6.3.17, 3.6.3.18, 3.6.3.19, 3.6.4.8, 3.6.4.7, 3.6.4.6, 3.6.4.5, 3.6.4.9, 3.6.3.20, 3.6.4.4, 3.6.3.21, 3.6.4.3, 3.6.3.22, 3.6.4.2, 3.6.4.1, 3.6.3.23, 3.6.3.24, 3.6.3.25, 3.6.3.26, 3.6.3.27, 3.6.3.28, 3.6.3.29, 3.6.3.31, 3.6.3.30, 3.6.3.32, 3.6.3.34, 3.6.3.33, 3.6.3.35, 3.6.3.36, 3.6.3.37, 3.6.3.38, 3.6.3.39, 3.6.1.8, 3.6.1.3, 3.6.3.40, 3.6.3.41, 3.6.4.10, 3.6.3.42, 3.6.3.43, 3.6.4.11, 3.6.1.5, 3.6.3.44, 3.6.4.12, 3.6.4.13, 3.6.3.46, 3.6.3.47, 3.6.3.48, 3.6.3.49
   atp c ATP C10H12N5O13P3 + h2o c H2O H2O -> pi c Phosphate + adp c ADP C10H12N5O10P2 + h c H+  (cytosol)

808. atp c+gdp c⇌adp c+gtp c, EC 2.7.4.6
   gdp c GDP C10H12N5O11P2 + atp c ATP C10H12N5O13P3 <-> adp c ADP C10H12N5O10P2 + gtp c GTP C10H12N5O14P3  (cytosol)
   Genes: WP_004083578

809. atp c+ile L c+trnaile c→amp c+iletrna c+ppi c, EC 6.1.1.5
   ile L c L-Isoleucine + trnaile c TRNA(Ile) + atp c ATP C10H12N5O13P3 -> amp c AMP C10H12N5O7P + iletrna c L-Isoleucyl-tRNA(Ile) + ppi c Diphosphate  (cytosol)
   Genes: WP_011098114

810. atp c+h2o c+2.0cit e+fe3 e→adp c+2.0cit c+fe3 c+h c+pi c
   fe3 e Iron (Fe3+) [extracellular space] + 2 cit e Citrate [extracellular space] + atp c ATP C10H12N5O13P3 [cytosol] + h2o c H2O H2O [cytosol] -> pi c Phosphate [cytosol] + adp c ADP C10H12N5O10P2 [cytosol] + h c H+ [cytosol] + fe3 c Iron (Fe3+) [cytosol] + 2 cit c Citrate [cytosol]

811. atp c+lipoate c→ppi c+lipamp c
   lipoate c Lipoate + atp c ATP C10H12N5O13P3 -> ppi c Diphosphate + lipamp c Lipoyl-adenylate  (cytosol)
   Genes: WP_004087179

812. lys L c⇌36dahx c, EC 5.4.3.2
   lys L c L-Lysine <-> 36dahx c (3S)-3,6-Diaminohexanoate  (cytosol)
   Genes: WP_004088503

813. ptp c→h2o c+ppi c+dhp23cp c
   ptp c Triaminopyrimidine triphosphate -> ppi c Diphosphate + dhp23cp c 7,8-dihydronepterin 2' :3'-cyclicphosphate + h2o c H2O H2O  (cytosol)

814. h2o c+dhp23cp c→dhpmp c+h c
   dhp23cp c 7,8-dihydronepterin 2' :3'-cyclicphosphate + h2o c H2O H2O -> h c H+ + dhpmp c Dihydroneopterin monophosphate  (cytosol)

815. anhgm4p p+h2o p→ala D p+anhgm3p p
   h2o p H2O H2O + anhgm4p p N-Acetyl-D-glucosamine(anhydrous)N-Acetylmuramyl-tetrapeptide -> ala D p D-Alanine + anhgm3p p N-Acetyl-D-glucosamine(anhydrous)N-Acetylmuramyl-tripeptide  (periplasm)

816. aact c+h2o c+o2 c→h2o2 c+mthgxl c+nh4 c, EC 1.4.3.4, 1.4.3.6, 1.4.3.21
   aact c Aminoacetone + h2o c H2O H2O + o2 c O2 O2 -> mthgxl c Methylglyoxal + h2o2 c Hydrogen peroxide + nh4 c Ammonium  (cytosol)

817. asn L c+atp c+trnaasn c→amp c+asntrna c+ppi c, EC 6.1.1.22
   trnaasn c TRNA Asn C10H17O10PR2 + asn L c L-Asparagine + atp c ATP C10H12N5O13P3 -> amp c AMP C10H12N5O7P + asntrna c L-Asparaginyl-tRNA(Asn) + ppi c Diphosphate  (cytosol)
   Genes: WP_004090013 or WP_004090342

818. 5prdmbz c+h2o c→pi c+rdmbzi c, EC 3.1.3.73
   5prdmbz c N1-(5-Phospho-alpha-D-ribosyl)-5,6-dimethylbenzimidazole + h2o c H2O H2O -> pi c Phosphate + rdmbzi c N1-(alpha-D-ribosyl)-5,6-dimethylbenzimidazole  (cytosol)
   Genes: WP_004572916

819. gtp c+3.0h2o c→25drapp c+for c+2.0h c+ppi c, EC 3.5.4.25
   3 h2o c H2O H2O + gtp c GTP C10H12N5O14P3 -> for c Formate + 2 h c H+ + ppi c Diphosphate + 25drapp c 2,5-Diamino-6-(ribosylamino)-4-(3H)-pyrimidinone 5'-phosphate  (cytosol)
   Genes: WP_004089678 or WP_004091147

820. arab L c⇌rbl L c, EC 5.3.1.5, 5.3.1.4
   arab L c L-Arabinose <-> rbl L c L-Ribulose  (cytosol)

821. glcr c→5dh4dglc c+h2o c, EC 4.2.1.40
   glcr c D-Glucarate -> 5dh4dglc c 5-Dehydro-4-deoxy-D-glucarate + h2o c H2O H2O  (cytosol)

822. 5dh4dglc c→2h3oppan c+pyr c, EC 4.1.2.20
   5dh4dglc c 5-Dehydro-4-deoxy-D-glucarate -> 2h3oppan c 2-Hydroxy-3-oxopropanoate + pyr c Pyruvate  (cytosol)

823. LalaDgluMdapDala c+h2o c→LalaDgluMdap c+ala D c
   LalaDgluMdapDala c L-alanine-D-glutamate-meso-2,6-diaminoheptanedioate-D-alanine + h2o c H2O H2O -> LalaDgluMdap c L-alanine-D-glutamate-meso-2,6-diaminoheptanedioate + ala D c D-Alanine  (cytosol)

824. LalaDgluMdap c+h2o c→26dap M c+LalaDglu c
   LalaDgluMdap c L-alanine-D-glutamate-meso-2,6-diaminoheptanedioate + h2o c H2O H2O -> 26dap M c Meso-2,6-Diaminoheptanedioate + LalaDglu c L-alanine-D-glutamate  (cytosol)

825. LalaDglu c⇌LalaLglu c, EC 5.1.1.20
   LalaDglu c L-alanine-D-glutamate <-> LalaLglu c L-alanine-L-glutamate  (cytosol)

826. LalaLglu c+h2o c→ala L c+glu L c, EC 3.4.13.18
   LalaLglu c L-alanine-L-glutamate + h2o c H2O H2O -> glu L c L-Glutamate + ala L c L-Alanine  (cytosol)

827. h2o c+f390a c→amp c+h c+f420 2 c
   f390a c Coenzyme F390 (adenosine) + h2o c H2O H2O -> amp c AMP C10H12N5O7P + h c H+ + f420 2 c Coenzyme ferredoxin 420-2 (oxidized)  (cytosol)

828. mana c→2ddglcn c+h2o c, EC 4.2.1.8
   mana c D-Mannonate -> 2ddglcn c 2-Dehydro-3-deoxy-D-gluconate + h2o c H2O H2O  (cytosol)

829. 2ddglcn c+atp c→2ddg6p c+adp c+h c, EC 2.7.1.178, 2.7.1.45
   2ddglcn c 2-Dehydro-3-deoxy-D-gluconate + atp c ATP C10H12N5O13P3 -> adp c ADP C10H12N5O10P2 + h c H+ + 2ddg6p c 2-Dehydro-3-deoxy-D-gluconate 6-phosphate  (cytosol)

830. 2ddg6p c→g3p c+pyr c, EC 4.1.2.55, 4.1.2.14
   2ddg6p c 2-Dehydro-3-deoxy-D-gluconate 6-phosphate -> g3p c Glyceraldehyde 3-phosphate + pyr c Pyruvate  (cytosol)

831. 23dhmb c→3mob c+h2o c, EC 4.2.1.9
   23dhmb c (R)-2,3-Dihydroxy-3-methylbutanoate -> 3mob c 3-Methyl-2-oxobutanoate + h2o c H2O H2O  (cytosol)
   Genes: WP_004087662 or WP_004089304

832. atp c+5pmev c→adp c+5dpmev c, EC 2.7.4.2
   5pmev c R 5 Phosphomevalonate C6H10O7P + atp c ATP C10H12N5O13P3 -> adp c ADP C10H12N5O10P2 + 5dpmev c R 5 Diphosphomevalonate C6H10O10P2  (cytosol)

833. atp c+5dpmev c→adp c+co2 c+ipdp c+pi c, EC 4.1.1.33
   5dpmev c R 5 Diphosphomevalonate C6H10O10P2 + atp c ATP C10H12N5O13P3 -> pi c Phosphate + adp c ADP C10H12N5O10P2 + co2 c CO2 CO2 + ipdp c Isopentenyl diphosphate  (cytosol)

834. atp c+pydam c→adp c+pyam5p c
   pydam c Pyridoxamine + atp c ATP C10H12N5O13P3 -> adp c ADP C10H12N5O10P2 + pyam5p c Pyridoxamine 5'-phosphate  (cytosol)
   Genes: WP_004088681

835. h2o c+o2 c+pyam5p c→h2o2 c+nh4 c+pydx5p c, EC 1.4.3.5
   pyam5p c Pyridoxamine 5'-phosphate + h2o c H2O H2O + o2 c O2 O2 -> h2o2 c Hydrogen peroxide + pydx5p c Pyridoxal 5'-phosphate + nh4 c Ammonium  (cytosol)

836. r1p c⇌r5p c, EC 5.4.2.7, 5.4.2.2
   r1p c Alpha-D-Ribose 1-phosphate <-> r5p c Alpha-D-Ribose 5-phosphate  (cytosol)
   Genes: WP_004089079 or WP_004572931 or WP_011097510

837. r5p c⇌ru5p D c, EC 5.3.1.6
   r5p c Alpha-D-Ribose 5-phosphate <-> ru5p D c D-Ribulose 5-phosphate  (cytosol)
   Genes: WP_004091185

838. ru5p D c⇌ara5p c, EC 5.3.1.13
   ru5p D c D-Ribulose 5-phosphate <-> ara5p c D-Arabinose 5-phosphate  (cytosol)
   Genes: WP_011097728

839. ru5p D c→db4p c+for c+h c, EC 4.1.99.12
   ru5p D c D-Ribulose 5-phosphate -> for c Formate + h c H+ + db4p c 3,4-dihydroxy-2-butanone 4-phosphate  (cytosol)
   Genes: WP_004089678 or WP_004091147

840. amp c+gtp c⇌adp c+gdp c, EC 2.7.4.4, 2.7.4.10
   amp c AMP C10H12N5O7P + gtp c GTP C10H12N5O14P3 <-> adp c ADP C10H12N5O10P2 + gdp c GDP C10H12N5O11P2  (cytosol)
   Genes: WP_004087997

841. atp c+hom L c→adp c+h c+phom c, EC 2.7.1.39
   hom L c L-Homoserine + atp c ATP C10H12N5O13P3 -> adp c ADP C10H12N5O10P2 + h c H+ + phom c O-Phospho-L-homoserine  (cytosol)

842. h2o c+phom c→pi c+thr L c, EC 4.2.3.1
   phom c O-Phospho-L-homoserine + h2o c H2O H2O -> pi c Phosphate + thr L c L-Threonine  (cytosol)
   Genes: WP_011098027

843. f420 2h2 c+dhrfap c→f420 2 c+dhadrp c
   dhrfap c 7,8-dihydropterin-6-ylmethyl-4-(B-D-ribofuranosyl) aminobenzene 5'-phosphate + f420 2h2 c Coenzyme ferredoxin 420-2 (reduced) -> dhadrp c 7,8-dihydropterin-6-ylmethyl-1-(4-aminophenyl)-1-deoxy-D-ribitol 5'-phosphate + f420 2 c Coenzyme ferredoxin 420-2 (oxidized)  (cytosol)

844. h2o c+dhadrp c→pi c+dhadr c
   dhadrp c 7,8-dihydropterin-6-ylmethyl-1-(4-aminophenyl)-1-deoxy-D-ribitol 5'-phosphate + h2o c H2O H2O -> pi c Phosphate + dhadr c 7,8-dihydropterin-6-ylmethyl-1-(4-aminophenyl)-1-deoxy-D-ribitol  (cytosol)

845. fe2 e+stfrnA e⇌istfrnA e
   stfrnA e Staphyloferrin A + fe2 e Fe2+ mitochondria <-> istfrnA e Iron bound extracellular staphyloferrin A  (extracellular space)

846. dhor S c+o2 c→h2o2 c+orot c, EC 1.3.99.11
   dhor S c (S)-Dihydroorotate + o2 c O2 O2 -> h2o2 c Hydrogen peroxide + orot c Orotate C5H3N2O4  (cytosol)
   Genes: WP_004090333

847. 2pg c+atp c→adp c+h c+23dpg c
   2pg c D-Glycerate 2-phosphate + atp c ATP C10H12N5O13P3 -> adp c ADP C10H12N5O10P2 + h c H+ + 23dpg c 2 3 Disphospho D glycerate C3H3O10P2  (cytosol)

848. anhgm4p c+h2o c→ala D c+anhgm3p c
   anhgm4p c N-Acetyl-D-glucosamine(anhydrous)N-Acetylmuramyl-tetrapeptide + h2o c H2O H2O -> ala D c D-Alanine + anhgm3p c N-Acetyl-D-glucosamine(anhydrous)N-Acetylmuramyl-tripeptide  (cytosol)

849. murein5p5p p→ala D p+murein5px4p p
   murein5p5p p Two linked disacharide pentapeptide murein units (uncrosslinked, middle of chain) -> ala D p D-Alanine + murein5px4p p Two disacharide linked murein units, pentapeptide crosslinked tetrapeptide (A2pm->D-ala) (middle of chain)  (periplasm)
   Genes: WP_004090588 or WP_011098289

850. h2o p+murein5px4p p→ala D p+murein4px4p p, EC 3.4.16.4
   murein5px4p p Two disacharide linked murein units, pentapeptide crosslinked tetrapeptide (A2pm->D-ala) (middle of chain) + h2o p H2O H2O -> ala D p D-Alanine + murein4px4p p Two disacharide linked murein units, tetrapeptide corsslinked tetrapeptide (A2pm->D-ala) (middle of chain)  (periplasm)

851. h2o p+murein4px4p p→murein4p4p p
   murein4px4p p Two disacharide linked murein units, tetrapeptide corsslinked tetrapeptide (A2pm->D-ala) (middle of chain) + h2o p H2O H2O -> murein4p4p p Two linked disacharide tetrapeptide murein units (uncrosslinked, middle of chain)  (periplasm)

852. h2o p+murein5px4p p→murein5p4p p
   murein5px4p p Two disacharide linked murein units, pentapeptide crosslinked tetrapeptide (A2pm->D-ala) (middle of chain) + h2o p H2O H2O -> murein5p4p p Two linked disacharide pentapeptide and tetrapeptide murein units (uncrosslinked, middle of chain)  (periplasm)

853. h2o p+murein5px4p p→alaala p+murein3px4p p, EC 3.4.17.13
   murein5px4p p Two disacharide linked murein units, pentapeptide crosslinked tetrapeptide (A2pm->D-ala) (middle of chain) + h2o p H2O H2O -> alaala p D-Alanyl-D-alanine + murein3px4p p Two disacharide linked murein units, tripeptide crosslinked tetrapeptide (A2pm->D-ala) (middle of chain)  (periplasm)

854. h2o p+murein3px4p p→murein4p3p p
   h2o p H2O H2O + murein3px4p p Two disacharide linked murein units, tripeptide crosslinked tetrapeptide (A2pm->D-ala) (middle of chain) -> murein4p3p p Two linked disacharide tetrapeptide and tripeptide murein units (uncrosslinked, middle of chain)  (periplasm)

855. atp c+fpram c→adp c+air c+2.0h c+pi c, EC 6.3.3.1
   fpram c 2-(Formamido)-N1-(5-phospho-D-ribosyl)acetamidine + atp c ATP C10H12N5O13P3 -> pi c Phosphate + adp c ADP C10H12N5O10P2 + 2 h c H+ + air c 5-amino-1-(5-phospho-D-ribosyl)imidazole  (cytosol)
   Genes: WP_011098163

856. atp c+gtp c→amp c+gdptp c+h c, EC 2.7.6.5
   atp c ATP C10H12N5O13P3 + gtp c GTP C10H12N5O14P3 -> amp c AMP C10H12N5O7P + gdptp c Guanosine 3'-diphosphate 5'-triphosphate + h c H+  (cytosol)
   Genes: WP_004090591 or WP_004089929

857. gdptp c+h2o c→gtp c+ppi c, EC 3.1.7.2
   gdptp c Guanosine 3'-diphosphate 5'-triphosphate + h2o c H2O H2O -> ppi c Diphosphate + gtp c GTP C10H12N5O14P3  (cytosol)
   Genes: WP_011097520

858. 0.42PG ST w+0.33WTA40r glcnac w→WTA40rgPG w
   0.42 PG ST w Acetylglucosamine--N-acetylmuramoyl-(tetrapeptide) diphospho-undecaprenol dimer with L-(gly)5-D cross-link strand length 6 + 0.33 WTA40r glcnac w [2-(betaGlcNac)-Rbo-P]n-[2-(alphaGlcNac)-Rbo-P]-Gro-P-Gro-P-ManNAc-GlcNAc-PP-undecaprenol -> WTA40rgPG w Peptidoglycan bound wall teichoic acid (N-acetyl-glucosamine charged)  (wildtype staph aureus)

859. adphep DD c→adphep LD c, EC 5.1.3.20
   adphep DD c ADP-D-glycero-D-manno-heptose -> adphep LD c ADP-L-glycero-D-manno-heptose  (cytosol)
   Genes: WP_011097543 or WP_004088689 or WP_004088268 or WP_004088690

860. adphep LD c+hlipan c→adp c+h c+hhlipan c
   adphep LD c ADP-L-glycero-D-manno-heptose + hlipan c Heptosyl-kdo2-lipidA (glucosediaminyl) -> adp c ADP C10H12N5O10P2 + h c H+ + hhlipan c Heptosyl-heptosyl-kdo2-lipidA (glucosediaminyl)  (cytosol)
   Genes: WP_004088625

861. 2pglyc c+h2o c→glyclt c+h c+pi c
   2pglyc c 2-Phosphoglycolate + h2o c H2O H2O -> pi c Phosphate + h c H+ + glyclt c Glycolate C2H3O3  (cytosol)
   Genes: WP_004088499

862. atp c+phe L c+trnaphe c→amp c+phetrna c+ppi c, EC 6.1.1.20
   trnaphe c TRNA(Phe) + phe L c L-Phenylalanine + atp c ATP C10H12N5O13P3 -> amp c AMP C10H12N5O7P + phetrna c L-Phenylalanyl-tRNA(Phe) + ppi c Diphosphate  (cytosol)

863. adprib c+h2o c→amp c+2.0h c+r5p c, EC 3.6.1.13
   adprib c ADPribose C15H21N5O14P2 + h2o c H2O H2O -> amp c AMP C10H12N5O7P + r5p c Alpha-D-Ribose 5-phosphate + 2 h c H+  (cytosol)
   Genes: WP_012382420

864. elcr e+omclo e→elco e+omclr e
   elcr e Cathode (reduced) + omclo e Outer Membrane Cytochrome c type oxidized (low potential) -> omclr e Outer Membrane Cytochrome c type reduced 1(low potential) + elco e Cathode (Oxidized)  (extracellular space)

865. atp c+thm c→adp c+h c+thmmp c, EC 2.7.1.89
   atp c ATP C10H12N5O13P3 + thm c Thiamin -> adp c ADP C10H12N5O10P2 + h c H+ + thmmp c Thiamin monophosphate  (cytosol)

866. atp c+h2o c→amp c+h c+ppi c, EC 3.6.1.8, 3.6.1.9
   atp c ATP C10H12N5O13P3 + h2o c H2O H2O -> amp c AMP C10H12N5O7P + h c H+ + ppi c Diphosphate  (cytosol)
   Genes: WP_011097520

867. atp c+thymd c→adp c+dtmp c+h c, EC 2.7.1.145, 2.7.1.21
   thymd c Thymidine C10H14N2O5 + atp c ATP C10H12N5O13P3 -> adp c ADP C10H12N5O10P2 + h c H+ + dtmp c DTMP C10H13N2O8P  (cytosol)
   Genes: WP_004088726

868. atp c+gdp c→amp c+h c+ppgpp c, EC 2.7.6.5
   gdp c GDP C10H12N5O11P2 + atp c ATP C10H12N5O13P3 -> amp c AMP C10H12N5O7P + ppgpp c Guanosine 3',5'-bis(diphosphate) + h c H+  (cytosol)
   Genes: WP_004090591 or WP_004089929

869. h2o c+ppgpp c→gdp c+ppi c, EC 3.1.7.2
   ppgpp c Guanosine 3',5'-bis(diphosphate) + h2o c H2O H2O -> gdp c GDP C10H12N5O11P2 + ppi c Diphosphate  (cytosol)
   Genes: WP_011097520

870. atp c+pydx c→adp c+pydx5p c
   pydx c Pyridoxal + atp c ATP C10H12N5O13P3 -> adp c ADP C10H12N5O10P2 + pydx5p c Pyridoxal 5'-phosphate  (cytosol)
   Genes: WP_004088681

871. ditp c+h2o c→dimp c+h c+ppi c, EC 3.6.1.66
   ditp c DITP(4-) + h2o c H2O H2O -> h c H+ + dimp c DIMP C10H12N4O7P + ppi c Diphosphate  (cytosol)
   Genes: WP_011097758

872. atp c+leu L c+trnaleu c→amp c+leutrna c+ppi c, EC 6.1.1.4
   leu L c L-Leucine + trnaleu c TRNA(Leu) + atp c ATP C10H12N5O13P3 -> amp c AMP C10H12N5O7P + leutrna c L-Leucyl-tRNA(Leu) + ppi c Diphosphate  (cytosol)
   Genes: WP_004088586

873. Rh2cit c⇌h2o c+h2acon C c, EC 4.2.1.114
   Rh2cit c (R)-(homo)2citrate <-> h2o c H2O H2O + h2acon C c Cis-(homo)2aconitate  (cytosol)

874. h2o c+h2acon C c⇌tih2cit c, EC 4.2.1.114
   h2o c H2O H2O + h2acon C c Cis-(homo)2aconitate <-> tih2cit c (-)threo-iso(homo)2citrate  (cytosol)

875. atp c+fru c→adp c+f6p c
   fru c D-Fructose + atp c ATP C10H12N5O13P3 -> adp c ADP C10H12N5O10P2 + f6p c D-Fructose 6-phosphate  (cytosol)
   Genes: WP_011097978

876. atp c+rib D c→adp c+h c+r5p c, EC 2.7.1.15
   rib D c D-Ribose + atp c ATP C10H12N5O13P3 -> r5p c Alpha-D-Ribose 5-phosphate + adp c ADP C10H12N5O10P2 + h c H+  (cytosol)
   Genes: WP_004089916 or WP_011097978

877. lipidX c+u23ga c→h c+lipidAds c+udp c, EC 2.4.1.182
   u23ga c UDP-2,3-bis(3-hydroxytetradecanoyl)glucosamine + lipidX c 2,3-Bis(3-hydroxytetradecanoyl)-beta-D-glucosaminyl 1-phosphate -> lipidAds c Lipid A Disaccharide + h c H+ + udp c UDP C9H11N2O12P2  (cytosol)
   Genes: WP_004089337

878. atp c+lipidAds c→adp c+h c+lipidA c, EC 2.7.1.130
   lipidAds c Lipid A Disaccharide + atp c ATP C10H12N5O13P3 -> adp c ADP C10H12N5O10P2 + h c H+ + lipidA c 2,3,2'3'-Tetrakis(beta-hydroxymyristoyl)-D-glucosaminyl-1,6-beta-D-glucosamine 1,4'-bisphosphate  (cytosol)
   Genes: WP_004089261

879. atp c+lys L c+uamag c→adp c+h c+pi c+uamagl c
   lys L c L-Lysine + atp c ATP C10H12N5O13P3 + uamag c UDP-N-acetylmuramoyl-L-alanyl-D-glutamate -> pi c Phosphate + adp c ADP C10H12N5O10P2 + h c H+ + uamagl c UDP-N-acetyl-alpha-D-muramoyl-L-alanyl-gamma-D-glutamyl-L-lysine  (cytosol)
   Genes: WP_011098288

880. atp c+idp c⇌adp c+itp c, EC 2.7.4.6
   idp c IDP C10H11N4O11P2 + atp c ATP C10H12N5O13P3 <-> adp c ADP C10H12N5O10P2 + itp c ITP C10H11N4O14P3  (cytosol)
   Genes: WP_004083578

881. h2o c+itp c→imp c+ppi c
   h2o c H2O H2O + itp c ITP C10H11N4O14P3 -> imp c IMP C10H11N4O8P + ppi c Diphosphate  (cytosol)
   Genes: WP_011097758

882. amp c+itp c⇌adp c+idp c
   amp c AMP C10H12N5O7P + itp c ITP C10H11N4O14P3 <-> adp c ADP C10H12N5O10P2 + idp c IDP C10H11N4O11P2  (cytosol)
   Genes: WP_004087997

883. cytd c+itp c→cmp c+idp c
   cytd c Cytidine + itp c ITP C10H11N4O14P3 -> idp c IDP C10H11N4O11P2 + cmp c CMP C9H12N3O8P  (cytosol)
   Genes: WP_004088434

884. h2o c+u3agn c→ac c+u3hgn c
   u3agn c UDP-3-N-(3-hydroxytetradecanoyl)-2-N-acetylglucosediamine + h2o c H2O H2O -> ac c Acetate + u3hgn c UDP-3-N-(3-hydroxytetradecanoyl)-glucose-2,3-diamine  (cytosol)
   Genes: WP_004090515

885. atp c+lipidAdsn c→adp c+h c+lipidAn c
   lipidAdsn c Lipid A Disaccharide (glucosediaminyl) + atp c ATP C10H12N5O13P3 -> adp c ADP C10H12N5O10P2 + h c H+ + lipidAn c 2,3,2'3'-Tetrakis(beta-hydroxymyristoyl)-D-glucosaminyl-1,6-beta-D-glucosediaminyl 1,4'-bisphosphate  (cytosol)
   Genes: WP_004089261

886. atp c+glu D c+uama c→adp c+h c+pi c+uamag c, EC 6.3.2.9
   uama c UDP-N-acetylmuramoyl-L-alanine + glu D c D-Glutamate + atp c ATP C10H12N5O13P3 -> pi c Phosphate + adp c ADP C10H12N5O10P2 + h c H+ + uamag c UDP-N-acetylmuramoyl-L-alanyl-D-glutamate  (cytosol)
   Genes: WP_004090031

887. h2o c+u23gn c→2.0h c+ump c+lipidXn c
   u23gn c UDP-2,3-bis(3-hydroxytetradecanoyl)glucosediamine + h2o c H2O H2O -> 2 h c H+ + lipidXn c 2,3-Bis(3-hydroxytetradecanoyl)-beta-D-glucosediamine 1-phosphate + ump c UMP C9H11N2O9P  (cytosol)
   Genes: WP_004090305

888. lipidXn c+u23gn c→h c+udp c+lipidAdsn c
   lipidXn c 2,3-Bis(3-hydroxytetradecanoyl)-beta-D-glucosediamine 1-phosphate + u23gn c UDP-2,3-bis(3-hydroxytetradecanoyl)glucosediamine -> h c H+ + lipidAdsn c Lipid A Disaccharide (glucosediaminyl) + udp c UDP C9H11N2O12P2  (cytosol)
   Genes: WP_004089337

889. udcpp c+udpLa4fn c→uLa4fn c+udp c
   udcpp c Undecaprenyl phosphate + udpLa4fn c Uridine 5''-diphospho-{beta}-4-deoxy-4-formamido-L-arabinose -> uLa4fn c Undecaprenyl phosphate-4-amino-4-formyl-L-arabinose + udp c UDP C9H11N2O12P2  (cytosol)
   Genes: WP_011097517

890. udcpp c+ugmda c→uagmda c+ump c, EC 2.7.8.13
   udcpp c Undecaprenyl phosphate + ugmda c UDP-N-acetylmuramoyl-L-alanyl-D-glutamyl-meso-2,6-diaminopimeloyl-D-alanyl-D-alanine -> uagmda c Undecaprenyl-diphospho-N-acetylmuramoyl-L-alanyl-D-glutamyl-meso-2,6-diaminopimeloyl-D-alanyl-D-alanine + ump c UMP C9H11N2O9P  (cytosol)
   Genes: WP_004084478

891. h2o c+u23ga c→2.0h c+lipidX c+ump c, EC 3.6.1.54
   u23ga c UDP-2,3-bis(3-hydroxytetradecanoyl)glucosamine + h2o c H2O H2O -> 2 h c H+ + lipidX c 2,3-Bis(3-hydroxytetradecanoyl)-beta-D-glucosaminyl 1-phosphate + ump c UMP C9H11N2O9P  (cytosol)
   Genes: WP_004090305

892. h2o c+4.0ppbng c→hmbil c+4.0nh4 c, EC 4.3.1.8, 2.5.1.61
   4 ppbng c Porphobilinogen + h2o c H2O H2O -> hmbil c Hydroxymethylbilane + 4 nh4 c Ammonium  (cytosol)
   Genes: WP_004087310